# Biosynthesis of cofactors - Candidatus Paraluminiphilus aquimaris
KEGG pathway paqm01240
Organism: Candidatus Paraluminiphilus aquimaris (Prokaryotes > Bacteria > other Gammaproteobacteria > Paraluminiphilus)
Derived from the reference map by orthology, which does not show that the pathway is active here.
Class: Pathway map

[Heme biosynthesis, plants and bacteria, glutamate => heme (module M00121, complete in this genome)]
(1) L-Glutamate => L-Glutamyl-tRNA(Glu). tRNA(Glu) + L-Glutamate + ATP <=> L-Glutamyl-tRNA(Glu) + Diphosphate + AMP (R05578, EC 6.1.1.17). Catalysed by glutamyl-tRNA synthetase: E0F26_10825.
(2) L-Glutamyl-tRNA(Glu) => (S)-4-Amino-5-oxopentanoate. L-Glutamyl-tRNA(Glu) + NADPH + H+ <=> (S)-4-Amino-5-oxopentanoate + tRNA(Glu) + NADP+ (R04109, EC 1.2.1.70). Catalysed by glutamyl-tRNA reductase: E0F26_12300.
(3) (S)-4-Amino-5-oxopentanoate => 5-Aminolevulinate. 5-Aminolevulinate <=> (S)-4-Amino-5-oxopentanoate (R02272, EC 5.4.3.8). Catalysed by glutamate-1-semialdehyde 2,1-aminomutase: hemL (E0F26_04145).
(4) 5-Aminolevulinate => Porphobilinogen. 2 5-Aminolevulinate <=> Porphobilinogen + 2 H2O (R00036, EC 4.2.1.24). Catalysed by porphobilinogen synthase: hemB (E0F26_04140).
(5) Porphobilinogen => Hydroxymethylbilane. 4 Porphobilinogen + H2O <=> Hydroxymethylbilane + 4 Ammonia (R00084, EC 2.5.1.61). Catalysed by hydroxymethylbilane synthase: hemC (E0F26_00850).
(6) Hydroxymethylbilane => Uroporphyrinogen III. Hydroxymethylbilane <=> Uroporphyrinogen III + H2O (R03165, EC 4.2.1.75). Catalysed by uroporphyrinogen-III synthase: E0F26_00845.
(7) Uroporphyrinogen III => Coproporphyrinogen III. Uroporphyrinogen III <=> Coproporphyrinogen III + 4 CO2 (R03197, EC 4.1.1.37). Catalysed by uroporphyrinogen decarboxylase: E0F26_03660.
(8) Coproporphyrinogen III => Protoporphyrinogen IX. Coproporphyrinogen III + Oxygen <=> Protoporphyrinogen IX + 2 CO2 + 2 H2O (R03220, EC 1.3.3.3). Catalysed by coproporphyrinogen III oxidase: E0F26_02825. Alternatively: Coproporphyrinogen III + 2 S-Adenosyl-L-methionine <=> Protoporphyrinogen IX + 2 CO2 + 2 L-Methionine + 2 5'-Deoxyadenosine (R06895, EC 1.3.98.3). Catalysed by oxygen-independent coproporphyrinogen III oxidase: E0F26_06790.
(9) Protoporphyrinogen IX => Protoporphyrin. Protoporphyrinogen IX + 3 Acceptor <=> Protoporphyrin + 3 Reduced acceptor (R12605, EC 1.3.99.-). Catalysed by protoporphyrinogen IX oxidase: E0F26_04150.
(10) Protoporphyrin => Heme. Protoporphyrin + Fe2+ <=> Heme + 2 H+ (R00310, EC 4.98.1.1). Catalysed by protoporphyrin/coproporphyrin ferrochelatase: E0F26_05000.

[Riboflavin biosynthesis, plants and bacteria, GTP => riboflavin/FMN/FAD (module M00125, complete in this genome)]
(1) GTP => 2,5-Diamino-6-(5-phospho-D-ribosylamino)pyrimidin-4(3H)-one. GTP + 4 H2O <=> Formate + 2,5-Diamino-6-(5-phospho-D-ribosylamino)pyrimidin-4(3H)-one + 2 Orthophosphate (R00425, EC 3.5.4.25). Catalysed by 3,4-dihydroxy 2-butanone 4-phosphate synthase / GTP cyclohydrolase II: E0F26_04570, ribB (E0F26_10660).
(2) 2,5-Diamino-6-(5-phospho-D-ribosylamino)pyrimidin-4(3H)-one => 5-Amino-6-(5'-phosphoribosylamino)uracil. 2,5-Diamino-6-(5-phospho-D-ribosylamino)pyrimidin-4(3H)-one + H2O <=> 5-Amino-6-(5'-phosphoribosylamino)uracil + Ammonia (R03459, EC 3.5.4.26). Catalysed by diaminohydroxyphosphoribosylaminopyrimidine deaminase / 5-amino-6-(5-phosphoribosylamino)uracil reductase: ribD (E0F26_04560).
(3) 5-Amino-6-(5'-phosphoribosylamino)uracil => 5-Amino-6-(5'-phospho-D-ribitylamino)uracil. 5-Amino-6-(5'-phospho-D-ribitylamino)uracil + NADP+ <=> 5-Amino-6-(5'-phosphoribosylamino)uracil + NADPH + H+ (R03458, EC 1.1.1.193). Catalysed by diaminohydroxyphosphoribosylaminopyrimidine deaminase / 5-amino-6-(5-phosphoribosylamino)uracil reductase: ribD.
(4) 5-Amino-6-(5'-phospho-D-ribitylamino)uracil => 5-Amino-6-(1-D-ribitylamino)uracil. 5-Amino-6-(5'-phospho-D-ribitylamino)uracil + H2O <=> 5-Amino-6-(1-D-ribitylamino)uracil + Orthophosphate (R07280, EC 3.1.3.104). Catalysed by FMN hydrolase / 5-amino-6-(5-phospho-D-ribitylamino)uracil phosphatase: E0F26_00890.
(5) New starting compound: D-Ribulose 5-phosphate => L-3,4-Dihydroxybutan-2-one 4-phosphate. D-Ribulose 5-phosphate <=> L-3,4-Dihydroxybutan-2-one 4-phosphate + Formate (R07281, EC 4.1.99.12). Catalysed by 3,4-dihydroxy 2-butanone 4-phosphate synthase / GTP cyclohydrolase II: E0F26_04570, ribB.
(6) 5-Amino-6-(1-D-ribitylamino)uracil + L-3,4-Dihydroxybutan-2-one 4-phosphate => 6,7-Dimethyl-8-(D-ribityl)lumazine. 5-Amino-6-(1-D-ribitylamino)uracil + L-3,4-Dihydroxybutan-2-one 4-phosphate <=> 6,7-Dimethyl-8-(D-ribityl)lumazine + 2 H2O + Orthophosphate (R04457, EC 2.5.1.78). Catalysed by 6,7-dimethyl-8-ribityllumazine synthase: E0F26_04575.
(7) 6,7-Dimethyl-8-(D-ribityl)lumazine => Riboflavin. 2 6,7-Dimethyl-8-(D-ribityl)lumazine <=> Riboflavin + 5-Amino-6-(1-D-ribitylamino)uracil (R00066, EC 2.5.1.9). Catalysed by riboflavin synthase: E0F26_04565.
(8) Riboflavin => FMN. ATP + Riboflavin <=> ADP + FMN (R00549, EC 2.7.1.26). Catalysed by riboflavin kinase / FMN adenylyltransferase: E0F26_05660.
(9) FMN => FAD. ATP + FMN <=> Diphosphate + FAD (R00161, EC 2.7.7.2). Catalysed by riboflavin kinase / FMN adenylyltransferase: E0F26_05660.

[Siroheme biosynthesis, glutamyl-tRNA => siroheme (module M00846, complete in this genome)]
(1) L-Glutamyl-tRNA(Glu) => (S)-4-Amino-5-oxopentanoate. Reaction R04109 (E0F26_12300), as in step 2 of module M00121.
(2) (S)-4-Amino-5-oxopentanoate => 5-Aminolevulinate. Reaction R02272 (hemL), as in step 3 of module M00121.
(3) 5-Aminolevulinate => Porphobilinogen. Reaction R00036 (hemB), as in step 4 of module M00121.
(4) Porphobilinogen => Hydroxymethylbilane. Reaction R00084 (hemC), as in step 5 of module M00121.
(5) Hydroxymethylbilane => Uroporphyrinogen III. Reaction R03165 (E0F26_00845), as in step 6 of module M00121.
(6) Uroporphyrinogen III => Precorrin 2. 2 S-Adenosyl-L-methionine + Uroporphyrinogen III <=> 2 S-Adenosyl-L-homocysteine + Precorrin 2 (R03194, EC 2.1.1.107). Catalysed by uroporphyrin-III C-methyltransferase / precorrin-2 dehydrogenase / sirohydrochlorin ferrochelatase: cobA (E0F26_09420); uroporphyrin-III C-methyltransferase: E0F26_00840.
(7) Precorrin 2 => Sirohydrochlorin. Precorrin 2 + NAD+ <=> Sirohydrochlorin + NADH + H+ (R03947, EC 1.3.1.76). Catalysed by uroporphyrin-III C-methyltransferase / precorrin-2 dehydrogenase / sirohydrochlorin ferrochelatase: cobA.
(8) Sirohydrochlorin => Siroheme. Siroheme + 2 H+ <=> Fe2+ + Sirohydrochlorin (R02864, EC 4.99.1.4). Catalysed by uroporphyrin-III C-methyltransferase / precorrin-2 dehydrogenase / sirohydrochlorin ferrochelatase: cobA.

[Tetrahydrofolate biosynthesis, GTP => THF (module M00126, complete in this genome)]
(1) GTP => Formamidopyrimidine nucleoside triphosphate. GTP + H2O <=> Formamidopyrimidine nucleoside triphosphate (R00428, EC 3.5.4.16). Catalysed by GTP cyclohydrolase IA: folE (E0F26_07740); GTP cyclohydrolase IB: E0F26_10795.
(2) Formamidopyrimidine nucleoside triphosphate => 2,5-Diaminopyrimidine nucleoside triphosphate. Formamidopyrimidine nucleoside triphosphate + H2O <=> 2,5-Diaminopyrimidine nucleoside triphosphate + Formate (R05046, EC 3.5.4.16). Catalysed by GTP cyclohydrolase IA: folE; GTP cyclohydrolase IB: E0F26_10795.
(3) 2,5-Diaminopyrimidine nucleoside triphosphate <=> 2,5-Diamino-6-(5'-triphosphoryl-3',4'-trihydroxy-2'-oxopentyl)-amino-4-oxopyrimidine (R05048, EC 3.5.4.16). Catalysed by GTP cyclohydrolase IA: folE; GTP cyclohydrolase IB: E0F26_10795.
(4) 2,5-Diamino-6-(5'-triphosphoryl-3',4'-trihydroxy-2'-oxopentyl)-amino-4-oxopyrimidine => 7,8-Dihydroneopterin 3'-triphosphate. 7,8-Dihydroneopterin 3'-triphosphate + H2O <=> 2,5-Diamino-6-(5'-triphosphoryl-3',4'-trihydroxy-2'-oxopentyl)-amino-4-oxopyrimidine (R04639, EC 3.5.4.16). Catalysed by GTP cyclohydrolase IA: folE; GTP cyclohydrolase IB: E0F26_10795.
(5) 7,8-Dihydroneopterin 3'-triphosphate => Dihydroneopterin phosphate. Reaction R04638. No gene is listed for this step.
(6) Dihydroneopterin phosphate => 7,8-Dihydroneopterin. Reaction R04621. No gene is listed for this step.
- Alternative to steps 5-6: 7,8-Dihydroneopterin 3'-triphosphate => 7,8-Dihydroneopterin. 7,8-Dihydroneopterin 3'-triphosphate + 3 H2O <=> 7,8-Dihydroneopterin + 3 Orthophosphate (R04620, EC 3.1.3.1). Catalysed by alkaline phosphatase: E0F26_07940; alkaline phosphatase D: E0F26_10850.
(7) 7,8-Dihydroneopterin => 6-(Hydroxymethyl)-7,8-dihydropterin. 7,8-Dihydroneopterin <=> Glycolaldehyde + 6-(Hydroxymethyl)-7,8-dihydropterin (R03504, EC 4.1.2.25). Catalysed by 7,8-dihydroneopterin aldolase/epimerase/oxygenase: folB (E0F26_03970).
(8) 6-(Hydroxymethyl)-7,8-dihydropterin => 6-Hydroxymethyl-7,8-dihydropterin diphosphate. ATP + 6-(Hydroxymethyl)-7,8-dihydropterin <=> AMP + 6-Hydroxymethyl-7,8-dihydropterin diphosphate (R03503, EC 2.7.6.3). Catalysed by 2-amino-4-hydroxy-6-hydroxymethyldihydropteridine diphosphokinase: folK (E0F26_00225).
(9) From the product of step 7: 6-(Hydroxymethyl)-7,8-dihydropterin => Dihydropteroate. 6-(Hydroxymethyl)-7,8-dihydropterin + 4-Aminobenzoate <=> Dihydropteroate + H2O (R03066, EC 2.5.1.15). Catalysed by dihydropteroate synthase: folP (E0F26_00370).
(10) From the product of step 8: 6-Hydroxymethyl-7,8-dihydropterin diphosphate => Dihydropteroate. 6-Hydroxymethyl-7,8-dihydropterin diphosphate + 4-Aminobenzoate <=> Diphosphate + Dihydropteroate (R03067, EC 2.5.1.15). Catalysed by dihydropteroate synthase: folP.
(11) Dihydropteroate => Dihydrofolate. ATP + Dihydropteroate + L-Glutamate <=> ADP + Orthophosphate + Dihydrofolate (R02237, EC 6.3.2.12, 6.3.2.17). Catalysed by dihydrofolate synthase / folylpolyglutamate synthase: E0F26_08365.
(12) Dihydrofolate <=> Tetrahydrofolate. Tetrahydrofolate + NAD+ <=> Dihydrofolate + NADH + H+ (R00936, EC 1.5.1.3). Catalysed by dihydrofolate reductase: E0F26_02210. Alternatively: Tetrahydrofolate + NADP+ <=> Dihydrofolate + NADPH + H+ (R00939, EC 1.5.1.3). Catalysed by dihydrofolate reductase: E0F26_02210.

[Pyridoxal phosphate biosynthesis, erythrose-4P => pyridoxal-P (module M00124, complete in this genome)]
(1) D-Erythrose 4-phosphate <=> 4-Phospho-D-erythronate. D-Erythrose 4-phosphate + NAD+ + H2O <=> 4-Phospho-D-erythronate + NADH + H+ (R01825, EC 1.2.1.72). Catalysed by D-erythrose 4-phosphate dehydrogenase: gapA (E0F26_02295).
(2) 4-Phospho-D-erythronate <=> 2-Oxo-3-hydroxy-4-phosphobutanoate. 4-Phospho-D-erythronate + NAD+ <=> 2-Oxo-3-hydroxy-4-phosphobutanoate + NADH + H+ (R04210, EC 1.1.1.290). Catalysed by erythronate-4-phosphate dehydrogenase: E0F26_09645.
(3) 2-Oxo-3-hydroxy-4-phosphobutanoate <=> O-Phospho-4-hydroxy-L-threonine. O-Phospho-4-hydroxy-L-threonine + 2-Oxoglutarate <=> 2-Oxo-3-hydroxy-4-phosphobutanoate + L-Glutamate (R05085, EC 2.6.1.52). Catalysed by phosphoserine aminotransferase: serC (E0F26_06340).
(4) O-Phospho-4-hydroxy-L-threonine => 2-Amino-3-oxo-4-phosphonooxybutyrate. O-Phospho-4-hydroxy-L-threonine + NAD+ <=> 2-Amino-3-oxo-4-phosphonooxybutyrate + NADH + H+ (R05681, EC 1.1.1.262). Catalysed by 4-hydroxythreonine-4-phosphate dehydrogenase: pdxA (E0F26_04000).
(5) 2-Amino-3-oxo-4-phosphonooxybutyrate => 3-Amino-2-oxopropyl phosphate. 2-Amino-3-oxo-4-phosphonooxybutyrate <=> 3-Amino-2-oxopropyl phosphate + CO2 (R07406, EC 1.1.1.262). Catalysed by 4-hydroxythreonine-4-phosphate dehydrogenase: pdxA.
(6) 3-Amino-2-oxopropyl phosphate => Pyridoxine phosphate. 3-Amino-2-oxopropyl phosphate + 1-Deoxy-D-xylulose 5-phosphate <=> Pyridoxine phosphate + Orthophosphate + 2 H2O (R05838, EC 2.6.99.2). Catalysed by pyridoxine 5-phosphate synthase: E0F26_06270.
(7) Pyridoxine phosphate => Pyridoxal phosphate. Pyridoxine phosphate + Oxygen <=> Hydrogen peroxide + Pyridoxal phosphate (R00278, EC 1.4.3.5). Catalysed by pyridoxamine 5'-phosphate oxidase: E0F26_00510, pdxH (E0F26_04300).

[Pyrimidine ribonucleotide biosynthesis, UMP => UDP/UTP,CDP/CTP (module M00052, complete in this genome)]
(1) UMP <=> UDP. ATP + UMP <=> ADP + UDP (R00158, EC 2.7.4.22). Catalysed by uridylate kinase: E0F26_11670.
(2) UDP <=> UTP. ATP + UDP <=> ADP + UTP (R00156, EC 2.7.4.6). Catalysed by nucleoside-diphosphate kinase: E0F26_11000.
(3) UTP => CTP. ATP + UTP + Ammonia <=> ADP + Orthophosphate + CTP (R00571, EC 6.3.4.2). Catalysed by CTP synthase: E0F26_07785. Alternatively: ATP + UTP + L-Glutamine + H2O <=> ADP + Orthophosphate + CTP + L-Glutamate (R00573, EC 6.3.4.2). Catalysed by CTP synthase: E0F26_07785.
(4) CTP <=> CDP. ATP + CDP <=> ADP + CTP (R00570, EC 2.7.4.6). Catalysed by nucleoside-diphosphate kinase: E0F26_11000.

[NAD biosynthesis, aspartate => quinolinate => NAD (module M00115, complete in this genome)]
(1) L-Aspartate => Iminoaspartate. L-Aspartate + Oxygen <=> Iminoaspartate + Hydrogen peroxide (R00481, EC 1.4.3.16). Catalysed by L-aspartate oxidase: E0F26_08105.
(2) Iminoaspartate => Quinolinate. Quinolinate + 2 H2O + Orthophosphate <=> Iminoaspartate + Glycerone phosphate (R04292, EC 2.5.1.72). Catalysed by quinolinate synthase: nadA (E0F26_05500).
(3) Quinolinate => Nicotinate D-ribonucleotide. Nicotinate D-ribonucleotide + Diphosphate + CO2 <=> Quinolinate + 5-Phospho-alpha-D-ribose 1-diphosphate (R03348, EC 2.4.2.19). Catalysed by nicotinate-nucleotide pyrophosphorylase (carboxylating): E0F26_11915.
(4) Nicotinate D-ribonucleotide => Deamino-NAD+. ATP + Nicotinate D-ribonucleotide <=> Diphosphate + Deamino-NAD+ (R03005, EC 2.7.7.18). Catalysed by nicotinate-nucleotide adenylyltransferase: nadD (E0F26_00685).
(5) Deamino-NAD+ => NAD+. ATP + Deamino-NAD+ + L-Glutamine + H2O <=> AMP + Diphosphate + NAD+ + L-Glutamate (R00257, EC 6.3.5.1). Catalysed by NAD+ synthase (glutamine-hydrolysing): E0F26_05700.

[Coenzyme A biosynthesis, pantothenate => CoA (module M00120, complete in this genome)]
(1) Pantothenate => D-4'-Phosphopantothenate. ATP + Pantothenate <=> ADP + D-4'-Phosphopantothenate (R03018, EC 2.7.1.33). Catalysed by type III pantothenate kinase: E0F26_04655.
(2) D-4'-Phosphopantothenate => (R)-4'-Phosphopantothenoyl-L-cysteine. CTP + D-4'-Phosphopantothenate + L-Cysteine <=> CMP + Diphosphate + (R)-4'-Phosphopantothenoyl-L-cysteine (R04231, EC 6.3.2.5). Catalysed by phosphopantothenoylcysteine decarboxylase / phosphopantothenate---cysteine ligase: coaBC (E0F26_02475).
(3) (R)-4'-Phosphopantothenoyl-L-cysteine => Pantetheine 4'-phosphate. (R)-4'-Phosphopantothenoyl-L-cysteine <=> Pantetheine 4'-phosphate + CO2 (R03269, EC 4.1.1.36). Catalysed by phosphopantothenoylcysteine decarboxylase / phosphopantothenate---cysteine ligase: coaBC.
(4) Pantetheine 4'-phosphate => Dephospho-CoA. ATP + Pantetheine 4'-phosphate <=> Diphosphate + Dephospho-CoA (R03035, EC 2.7.7.3). Catalysed by pantetheine-phosphate adenylyltransferase: E0F26_02450.
(5) Dephospho-CoA => CoA. ATP + Dephospho-CoA <=> ADP + CoA (R00130, EC 2.7.1.24). Catalysed by dephospho-CoA kinase: E0F26_11965.

[Molybdenum cofactor biosynthesis, GTP => molybdenum cofactor (module M00880, complete in this genome)]
(1) GTP => (8S)-3',8-Cyclo-7,8-dihydroguanosine 5'-triphosphate. GTP + S-Adenosyl-L-methionine + Reduced acceptor <=> (8S)-3',8-Cyclo-7,8-dihydroguanosine 5'-triphosphate + 5'-Deoxyadenosine + L-Methionine + Acceptor (R09394, EC 4.1.99.22). Catalysed by GTP 3',8-cyclase: moaA (E0F26_00785).
(2) (8S)-3',8-Cyclo-7,8-dihydroguanosine 5'-triphosphate => Precursor Z. (8S)-3',8-Cyclo-7,8-dihydroguanosine 5'-triphosphate + H2O <=> Precursor Z + Diphosphate (R11372, EC 4.6.1.17). Catalysed by cyclic pyranopterin monophosphate synthase: moaC (E0F26_08750).
(3) Precursor Z => Molybdopterin. Precursor Z + 2 Thiocarboxy-[sulfur-carrier protein] <=> Molybdopterin + 2 Sulfur-carrier protein (R09395, EC 2.8.1.12). Catalysed by molybdopterin synthase catalytic subunit: E0F26_08760.
(4) Molybdopterin => Adenylated molybdopterin. ATP + Molybdopterin <=> Diphosphate + Adenylated molybdopterin (R09726, EC 2.7.7.75). Catalysed by molybdopterin adenylyltransferase: moaB (E0F26_04925).
(5) Adenylated molybdopterin => Molybdoenzyme molybdenum cofactor. Adenylated molybdopterin + Molybdate <=> Molybdoenzyme molybdenum cofactor + AMP + H2O (R09735, EC 2.10.1.1). Catalysed by molybdopterin molybdotransferase: E0F26_06645.

[Adenine ribonucleotide biosynthesis, IMP => ADP,ATP (module M00049, complete in this genome)]
(1) IMP => N6-(1,2-Dicarboxyethyl)-AMP. GTP + IMP + L-Aspartate <=> GDP + Orthophosphate + N6-(1,2-Dicarboxyethyl)-AMP (R01135, EC 6.3.4.4). Catalysed by adenylosuccinate synthase: E0F26_04390.
(2) N6-(1,2-Dicarboxyethyl)-AMP => AMP. N6-(1,2-Dicarboxyethyl)-AMP <=> Fumarate + AMP (R01083, EC 4.3.2.2). Catalysed by adenylosuccinate lyase: E0F26_08845.
(3) AMP => ADP. ATP + AMP <=> 2 ADP (R00127, EC 2.7.4.3). Catalysed by adenylate kinase: E0F26_08180.
(4) ADP => ATP. ATP + NDP <=> ADP + Nucleoside triphosphate (R00331, EC 2.7.4.6). Catalysed by nucleoside-diphosphate kinase: E0F26_11000.

[C1-unit interconversion, prokaryotes (module M00140, complete in this genome)]
(1) Tetrahydrofolate => 5,10-Methylenetetrahydrofolate. 5,10-Methylenetetrahydrofolate + Glycine + H2O <=> Tetrahydrofolate + L-Serine (R00945, EC 2.1.2.1). Catalysed by glycine hydroxymethyltransferase: E0F26_04550.
(2) 5,10-Methylenetetrahydrofolate <=> 5,10-Methenyltetrahydrofolate. 5,10-Methylenetetrahydrofolate + NADP+ <=> 5,10-Methenyltetrahydrofolate + NADPH (R01220, EC 1.5.1.5). Catalysed by methylenetetrahydrofolate dehydrogenase (NADP+) / methenyltetrahydrofolate cyclohydrolase: folD (E0F26_08430).
(3) 5,10-Methenyltetrahydrofolate <=> 10-Formyltetrahydrofolate. 5,10-Methenyltetrahydrofolate + H2O <=> 10-Formyltetrahydrofolate + H+ (R01655, EC 3.5.4.9). Catalysed by methylenetetrahydrofolate dehydrogenase (NADP+) / methenyltetrahydrofolate cyclohydrolase: folD.
(4) 10-Formyltetrahydrofolate => Tetrahydrofolate. Tetrahydrofolate + Formate + ATP <=> ADP + Orthophosphate + 10-Formyltetrahydrofolate (R00943, EC 6.3.4.3). Catalysed by formate--tetrahydrofolate ligase: E0F26_01525.

[Lipoic acid biosynthesis, plants and bacteria, octanoyl-ACP => dihydrolipoyl-E2/H (module M00881, complete in this genome)]
(1) Octanoyl-[acp] => [Lipoyl-carrier protein E2]-N6-octanoyl-L-lysine. Octanoyl-[acp] + Lipoyl-carrier protein E2 <=> [Lipoyl-carrier protein E2]-N6-octanoyl-L-lysine + Acyl-carrier protein (R12427, EC 2.3.1.181). Catalysed by lipoyl(octanoyl) transferase: lipB (E0F26_00640).
(2) [Lipoyl-carrier protein E2]-N6-octanoyl-L-lysine => Enzyme N6-(dihydrolipoyl)lysine. [Lipoyl-carrier protein E2]-N6-octanoyl-L-lysine + [Fe-S] cluster scaffold protein carrying a [4Fe-4S]2+ cluster + 2 S-Adenosyl-L-methionine + 2 Reduced [2Fe-2S] ferredoxin + 8 H+ <=> Enzyme N6-(dihydrolipoyl)lysine + [Fe-S] cluster scaffold protein + 2 Hydrogen sulfide + 4 Fe2+ + 2 L-Methionine + 2 5'-Deoxyadenosine + 2 Oxidized [2Fe-2S] ferredoxin (R12423, EC 2.8.1.8). Catalysed by lipoyl synthase: lipA (E0F26_10490).
(3) From the substrate of step 1: Octanoyl-[acp] => [Glycine cleavage system H]-N6-octanoyl-L-lysine. Octanoyl-[acp] + Glycine cleavage system H <=> [Glycine cleavage system H]-N6-octanoyl-L-lysine + Acyl-carrier protein (R12428, EC 2.3.1.181). Catalysed by lipoyl(octanoyl) transferase: lipB.
(4) [Glycine cleavage system H]-N6-octanoyl-L-lysine => Dihydrolipoylprotein. [Glycine cleavage system H]-N6-octanoyl-L-lysine + [Fe-S] cluster scaffold protein carrying a [4Fe-4S]2+ cluster + 2 S-Adenosyl-L-methionine + 2 Reduced [2Fe-2S] ferredoxin + 8 H+ <=> Dihydrolipoylprotein + [Fe-S] cluster scaffold protein + 2 Hydrogen sulfide + 4 Fe2+ + 2 L-Methionine + 2 5'-Deoxyadenosine + 2 Oxidized [2Fe-2S] ferredoxin (R12424, EC 2.8.1.8). Catalysed by lipoyl synthase: lipA.

[Glutathione biosynthesis, glutamate => glutathione (module M00118, complete in this genome)]
(1) L-Glutamate => gamma-L-Glutamyl-L-cysteine. ATP + L-Glutamate + L-Cysteine <=> ADP + Orthophosphate + gamma-L-Glutamyl-L-cysteine (R00894, EC 6.3.2.2). Catalysed by glutamate---cysteine ligase: E0F26_00800.
(2) gamma-L-Glutamyl-L-cysteine => Glutathione. ATP + gamma-L-Glutamyl-L-cysteine + Glycine <=> ADP + Orthophosphate + Glutathione (R00497, EC 6.3.2.3). Catalysed by glutathione synthase: E0F26_02345.

[Ubiquinone biosynthesis, prokaryotes, chorismate (+ polyprenyl-PP) => ubiquinol (module M00117, partly present)]
(1) Chorismate <=> 4-Hydroxybenzoate. Reaction R01302. No gene is listed for this step.
(2) 4-Hydroxybenzoate + all-trans-Polyprenyl diphosphate => 4-Hydroxy-3-polyprenylbenzoate. all-trans-Polyprenyl diphosphate + 4-Hydroxybenzoate <=> 4-Hydroxy-3-polyprenylbenzoate + Diphosphate (R05000, EC 2.5.1.39). Catalysed by 4-hydroxybenzoate polyprenyltransferase: E0F26_02550.
(3) 4-Hydroxy-3-polyprenylbenzoate => 2-Polyprenylphenol. 2-Polyprenylphenol + CO2 <=> 4-Hydroxy-3-polyprenylbenzoate (R04985, EC 4.1.1.98). Catalysed by 4-hydroxy-3-polyprenylbenzoate decarboxylase: E0F26_00830; flavin prenyltransferase: E0F26_10810.
(4) 2-Polyprenylphenol => 2-Polyprenyl-6-hydroxyphenol. 2-Polyprenylphenol + NADPH + H+ + Oxygen <=> 2-Polyprenyl-6-hydroxyphenol + NADP+ + H2O (R08768, EC 1.14.13.240). Catalysed by 2-polyprenylphenol 6-hydroxylase: E0F26_02240.
(5) 2-Polyprenyl-6-hydroxyphenol => 2-Polyprenyl-6-methoxyphenol. 2-Polyprenyl-6-hydroxyphenol + S-Adenosyl-L-methionine <=> 2-Polyprenyl-6-methoxyphenol + S-Adenosyl-L-homocysteine (R08769, EC 2.1.1.222). Catalysed by 2-polyprenyl-6-hydroxyphenyl methylase / 3-demethylubiquinone-9 3-methyltransferase: ubiG (E0F26_06325).
(6) 2-Polyprenyl-6-methoxyphenol => 2-Methoxy-6-all-trans-polyprenyl-1,4-benzoquinol. 2-Polyprenyl-6-methoxyphenol + Oxygen <=> 2-Methoxy-6-all-trans-polyprenyl-1,4-benzoquinol + H2O (R12658, EC 1.14.13.-). Catalysed by 2-octaprenyl-6-methoxyphenol hydroxylase: E0F26_02245.
(7) 2-Methoxy-6-all-trans-polyprenyl-1,4-benzoquinol => 5-Methoxy-2-methyl-3-(all-trans-polyprenyl)benzene-1,4-diol. S-Adenosyl-L-methionine + 2-Methoxy-6-all-trans-polyprenyl-1,4-benzoquinol <=> S-Adenosyl-L-homocysteine + 5-Methoxy-2-methyl-3-(all-trans-polyprenyl)benzene-1,4-diol (R09737, EC 2.1.1.201). Catalysed by demethylmenaquinone methyltransferase / 2-methoxy-6-polyprenyl-1,4-benzoquinol methylase: ubiE (E0F26_03580).
(8) 5-Methoxy-2-methyl-3-(all-trans-polyprenyl)benzene-1,4-diol => 3-Demethylubiquinol. 5-Methoxy-2-methyl-3-(all-trans-polyprenyl)benzene-1,4-diol + Reduced acceptor + Oxygen <=> 3-Demethylubiquinol + Acceptor + H2O (R12067, EC 1.14.99.60). Catalysed by 3-demethoxyubiquinol 3-hydroxylase: coq7 (E0F26_04060), E0F26_07145.
(9) 3-Demethylubiquinol => Ubiquinol. S-Adenosyl-L-methionine + 3-Demethylubiquinol <=> S-Adenosyl-L-homocysteine + Ubiquinol (R12657, EC 2.1.1.64). Catalysed by 2-polyprenyl-6-hydroxyphenyl methylase / 3-demethylubiquinone-9 3-methyltransferase: ubiG.

[De novo pyrimidine biosynthesis, glutamine (+ PRPP) => UMP (module M00051, partly present)]
(1) L-Glutamine => Carbamoyl phosphate. 2 ATP + L-Glutamine + HCO3- + H2O <=> 2 ADP + Orthophosphate + L-Glutamate + Carbamoyl phosphate (R00575, EC 6.3.5.5). Catalysed by carbamoyl-phosphate synthase large subunit: carB (E0F26_00410); carbamoyl-phosphate synthase small subunit: carA (E0F26_00415).
(2) Carbamoyl phosphate => N-Carbamoyl-L-aspartate. Carbamoyl phosphate + L-Aspartate <=> Orthophosphate + N-Carbamoyl-L-aspartate (R01397, EC 2.1.3.2). Catalysed by aspartate carbamoyltransferase catalytic subunit: E0F26_05645.
(3) N-Carbamoyl-L-aspartate => (S)-Dihydroorotate. (S)-Dihydroorotate + H2O <=> N-Carbamoyl-L-aspartate (R01993, EC 3.5.2.3). Catalysed by dihydroorotase: E0F26_00165.
(4) (S)-Dihydroorotate => Orotate. (S)-Dihydroorotate + NAD+ <=> Orotate + H+ + NADH (R01869, EC 1.3.1.14). Catalysed by dihydroorotate dehydrogenase (NAD+) catalytic subunit: E0F26_00975.
(5) Orotate + 5-Phospho-alpha-D-ribose 1-diphosphate => Orotidine 5'-phosphate. Orotidine 5'-phosphate + Diphosphate <=> Orotate + 5-Phospho-alpha-D-ribose 1-diphosphate (R01870, EC 2.4.2.10). Catalysed by orotate phosphoribosyltransferase: E0F26_02500.
(6) Orotidine 5'-phosphate => UMP. Orotidine 5'-phosphate <=> UMP + CO2 (R00965, EC 4.1.1.23). Catalysed by orotidine-5'-phosphate decarboxylase: E0F26_06385.

[Pimeloyl-ACP biosynthesis, BioC-BioH pathway, malonyl-ACP => pimeloyl-ACP (module M00572, partly present)]
(1) Malonyl-[acyl-carrier protein] => Malonyl-[acp] methyl ester. Reaction R09543. No gene is listed for this step.
(2) Malonyl-[acp] methyl ester => 3-Ketoglutaryl-[acp] methyl ester. Malonyl-[acp] methyl ester + Malonyl-[acyl-carrier protein] <=> 3-Ketoglutaryl-[acp] methyl ester + CO2 + Acyl-carrier protein (R10115, EC 2.3.1.179, 2.3.1.41). Catalysed by 3-oxoacyl-[acyl-carrier-protein] synthase I: E0F26_04930; 3-oxoacyl-[acyl-carrier-protein] synthase II: fabF (E0F26_09090).
(3) 3-Ketoglutaryl-[acp] methyl ester => 3-Hydroxyglutaryl-[acp] methyl ester. 3-Ketoglutaryl-[acp] methyl ester + NADPH + H+ <=> 3-Hydroxyglutaryl-[acp] methyl ester + NADP+ (R10116, EC 1.1.1.100). Catalysed by 3-oxoacyl-[acyl-carrier protein] reductase: E0F26_07545, fabG (E0F26_09100), E0F26_09365.
(4) 3-Hydroxyglutaryl-[acp] methyl ester => Enoylglutaryl-[acp] methyl ester. 3-Hydroxyglutaryl-[acp] methyl ester <=> Enoylglutaryl-[acp] methyl ester + H2O (R10117, EC 4.2.1.59). Catalysed by 3-hydroxyacyl-[acyl-carrier-protein] dehydratase: fabZ (E0F26_11625).
(5) Enoylglutaryl-[acp] methyl ester => Glutaryl-[acp] methyl ester. Reaction R10118. No gene is listed for this step.
(6) Glutaryl-[acp] methyl ester => 3-Ketopimeloyl-[acp] methyl ester. Glutaryl-[acp] methyl ester + Malonyl-[acyl-carrier protein] <=> 3-Ketopimeloyl-[acp] methyl ester + CO2 + Acyl-carrier protein (R10119, EC 2.3.1.179, 2.3.1.41). Catalysed by 3-oxoacyl-[acyl-carrier-protein] synthase I: E0F26_04930; 3-oxoacyl-[acyl-carrier-protein] synthase II: fabF.
(7) 3-Ketopimeloyl-[acp] methyl ester => 3-Hydroxypimeloyl-[acp] methyl ester. 3-Ketopimeloyl-[acp] methyl ester + NADPH + H+ <=> 3-Hydroxypimeloyl-[acp] methyl ester + NADP+ (R10120, EC 1.1.1.100). Catalysed by 3-oxoacyl-[acyl-carrier protein] reductase: E0F26_07545, fabG, E0F26_09365.
(8) 3-Hydroxypimeloyl-[acp] methyl ester => Enoylpimeloyl-[acp] methyl ester. 3-Hydroxypimeloyl-[acp] methyl ester <=> Enoylpimeloyl-[acp] methyl ester + H2O (R10121, EC 4.2.1.59). Catalysed by 3-hydroxyacyl-[acyl-carrier-protein] dehydratase: fabZ.
(9) Enoylpimeloyl-[acp] methyl ester => Pimeloyl-[acyl-carrier protein] methyl ester. Reaction R10122. No gene is listed for this step.
(10) Pimeloyl-[acyl-carrier protein] methyl ester => Pimeloyl-[acyl-carrier protein]. Reaction R09725. No gene is listed for this step.

[Pantothenate biosynthesis, valine/L-aspartate => pantothenate (module M00119, partly present)]
(1) L-Valine <=> 3-Methyl-2-oxobutanoic acid. L-Valine + 2-Oxoglutarate <=> 3-Methyl-2-oxobutanoic acid + L-Glutamate (R01214, EC 2.6.1.42). Catalysed by branched-chain amino acid aminotransferase: E0F26_01905, E0F26_02955.
(2) 3-Methyl-2-oxobutanoic acid => 2-Dehydropantoate. 5,10-Methylenetetrahydrofolate + 3-Methyl-2-oxobutanoic acid + H2O <=> Tetrahydrofolate + 2-Dehydropantoate (R01226, EC 2.1.2.11). Catalysed by 3-methyl-2-oxobutanoate hydroxymethyltransferase: panB (E0F26_00235).
(3) 2-Dehydropantoate => (R)-Pantoate. (R)-Pantoate + NADP+ <=> 2-Dehydropantoate + NADPH + H+ (R02472, EC 1.1.1.169). Catalysed by 2-dehydropantoate 2-reductase: E0F26_06105.
(4) New starting compound: L-Aspartate => beta-Alanine. Reaction R00489. No gene is listed for this step.
(5) (R)-Pantoate + beta-Alanine => Pantothenate. ATP + (R)-Pantoate + beta-Alanine <=> AMP + Diphosphate + Pantothenate (R02473, EC 6.3.2.1). Catalysed by pantoate--beta-alanine ligase: E0F26_00240.

[Further reactions]
- Sulfur-carrier protein => Adenylyl-[sulfur-carrier protein]. Sulfur-carrier protein + ATP <=> Adenylyl-[sulfur-carrier protein] + Diphosphate (R07459, EC 2.7.7.73). Catalysed by sulfur carrier protein ThiS adenylyltransferase: E0F26_12285.
- Thiamin monophosphate => Thiamin diphosphate. ATP + Thiamin monophosphate <=> ADP + Thiamin diphosphate (R00617, EC 2.7.4.16). Catalysed by thiamine-monophosphate kinase: thiL (E0F26_04585).
- Demethylmenaquinol => Menaquinol. Demethylmenaquinol + S-Adenosyl-L-methionine <=> Menaquinol + S-Adenosyl-L-homocysteine (R09736, EC 2.1.1.163). Catalysed by demethylmenaquinone methyltransferase / 2-methoxy-6-polyprenyl-1,4-benzoquinol methylase: ubiE.
- Cob(II)yrinate a,c diamide => Adenosyl cobyrinate a,c diamide. 2 ATP + 2 Cob(II)yrinate a,c diamide + [Reduced NADPH---hemoprotein reductase] <=> 2 Triphosphate + 2 Adenosyl cobyrinate a,c diamide + [Oxidized NADPH---hemoprotein reductase] (R12184, EC 2.5.1.17). Catalysed by cob(I)alamin adenosyltransferase: cobO (E0F26_10940).
- Coproporphyrin III => Fe-coproporphyrin III. Fe-coproporphyrin III + 2 H+ <=> Coproporphyrin III + Fe2+ (R11329, EC 4.99.1.9). Catalysed by protoporphyrin/coproporphyrin ferrochelatase: E0F26_05000.
- 3-Hydroxy-L-kynurenine => 3-Hydroxyanthranilate. 3-Hydroxy-L-kynurenine + H2O <=> 3-Hydroxyanthranilate + L-Alanine (R02668, EC 3.7.1.3). Catalysed by kynureninase: kynU (E0F26_07670).
- 3-Methoxy-4-hydroxy-5-polyprenylbenzoate => 2-Polyprenyl-6-methoxyphenol. 3-Methoxy-4-hydroxy-5-polyprenylbenzoate <=> 2-Polyprenyl-6-methoxyphenol + CO2 (R08772, EC 4.1.1.130). Catalysed by 4-hydroxy-3-methoxy-5-polyprenylbenzoate decarboxylase: E0F26_01970.
- D-Glucose 1-phosphate => UDP-glucose. UTP + D-Glucose 1-phosphate <=> Diphosphate + UDP-glucose (R00289, EC 2.7.7.9). Catalysed by UTP--glucose-1-phosphate uridylyltransferase: galU (E0F26_04945).
- UDP-glucose => UDP-glucuronate. UDP-glucose + H2O + 2 NAD+ <=> UDP-glucuronate + 2 NADH + 2 H+ (R00286, EC 1.1.1.22). Catalysed by UDPglucose 6-dehydrogenase: E0F26_04545.
- beta-D-Glucuronoside => D-Glucuronate. H2O + beta-D-Glucuronoside <=> D-Glucuronate + Alcohol (R01478, EC 3.2.1.31). Catalysed by beta-glucuronidase: E0F26_01695.
- Thiamin monophosphate => Thiamine. Thiamin monophosphate + H2O <=> Thiamine + Orthophosphate (R02135, EC 3.1.3.1). Catalysed by alkaline phosphatase: E0F26_07940.
- 3-Aminopropanal => beta-Alanine. 3-Aminopropanal + NAD+ + H2O <=> beta-Alanine + NADH + H+ (R00904, EC 1.2.1.3). Catalysed by aldehyde dehydrogenase (NAD+): E0F26_10305.
- Chorismate => 4-Amino-4-deoxychorismate. Chorismate + L-Glutamine <=> 4-Amino-4-deoxychorismate + L-Glutamate (R01716, EC 2.6.1.85). Catalysed by para-aminobenzoate synthetase / 4-amino-4-deoxychorismate lyase: E0F26_01015.
- 4-Amino-4-deoxychorismate => 4-Aminobenzoate. 4-Amino-4-deoxychorismate <=> 4-Aminobenzoate + Pyruvate (R05553, EC 4.1.3.38). Catalysed by para-aminobenzoate synthetase / 4-amino-4-deoxychorismate lyase: E0F26_01015.
- Phylloquinone => Phylloquinol. Phylloquinone + NADH + H+ <=> Phylloquinol + NAD+ (R03816, EC 1.6.5.2). Catalysed by NAD(P)H dehydrogenase (quinone): wrbA (E0F26_11780).
- Heme => Heme O. Heme + H2O + trans,trans-Farnesyl diphosphate <=> Heme O + Diphosphate (R07411, EC 2.5.1.141). Catalysed by heme o synthase: E0F26_02880.
- Heme O => Heme A. Heme O + H2O + 2 Acceptor <=> Heme A + 2 Reduced acceptor (R07412, EC 1.17.99.9). Catalysed by heme a synthase: E0F26_00030.
- GTP => 7,8-Dihydroneopterin 3'-triphosphate. GTP + H2O <=> 7,8-Dihydroneopterin 3'-triphosphate + Formate (R00424, EC 3.5.4.16). Catalysed by GTP cyclohydrolase IA: folE; GTP cyclohydrolase IB: E0F26_10795.
- 7,8-Dihydroneopterin 3'-triphosphate => 6-Pyruvoyltetrahydropterin. 7,8-Dihydroneopterin 3'-triphosphate <=> 6-Pyruvoyltetrahydropterin + Triphosphate (R04286, EC 4.2.3.12). Catalysed by 6-pyruvoyltetrahydropterin/6-carboxytetrahydropterin synthase: queD (E0F26_10615), E0F26_11790.
- Menaquinone => Menaquinol. Menaquinone + H+ + NADH <=> Menaquinol + NAD+ (R02964, EC 1.6.5.2). Catalysed by NAD(P)H dehydrogenase (quinone): wrbA.
- NAD+ => NADP+. ATP + NAD+ <=> ADP + NADP+ (R00104, EC 2.7.1.23). Catalysed by NAD+ kinase: E0F26_10480.
- Dihydrofolate <=> Folate. Dihydrofolate + NAD+ <=> Folate + NADH + H+ (R02235, EC 1.5.1.3). Catalysed by dihydrofolate reductase: E0F26_02210.
- Folate => Tetrahydrofolate. Tetrahydrofolate + 2 NAD+ <=> Folate + 2 NADH + 2 H+ (R00937, EC 1.5.1.3). Catalysed by dihydrofolate reductase: E0F26_02210.
- Tetrahydrofolate <=> THF-L-glutamate. ATP + Tetrahydrofolate + L-Glutamate <=> ADP + Orthophosphate + THF-L-glutamate (R00942, EC 6.3.2.17). Catalysed by dihydrofolate synthase / folylpolyglutamate synthase: E0F26_08365.
- Folate => Tetrahydrofolate. Tetrahydrofolate + 2 NADP+ <=> Folate + 2 NADPH + 2 H+ (R00940, EC 1.5.1.3). Catalysed by dihydrofolate reductase: E0F26_02210.
- Dihydrofolate <=> Folate. Dihydrofolate + NADP+ <=> Folate + NADPH + H+ (R02236, EC 1.5.1.3). Catalysed by dihydrofolate reductase: E0F26_02210.
- Enzyme N6-(dihydrolipoyl)lysine <=> Enzyme N6-(lipoyl)lysine. Enzyme N6-(dihydrolipoyl)lysine + NAD+ <=> Enzyme N6-(lipoyl)lysine + NADH + H+ (R07618, EC 1.8.1.4). Catalysed by dihydrolipoyl dehydrogenase: lpdA (E0F26_09710).
- L-Methionine => S-Adenosyl-L-methionine. Orthophosphate + Diphosphate + S-Adenosyl-L-methionine <=> ATP + L-Methionine + H2O (R00177, EC 2.5.1.6). Catalysed by S-adenosylmethionine synthetase: E0F26_02330.
- Cob(I)alamin => Cobamide coenzyme. ATP + Cob(I)alamin <=> Triphosphate + Cobamide coenzyme (R01492, EC 2.5.1.17). Catalysed by cob(I)alamin adenosyltransferase: cobO.
- L-Cysteine => [Enzyme]-S-sulfanylcysteine. [Enzyme]-cysteine + L-Cysteine <=> [Enzyme]-S-sulfanylcysteine + L-Alanine (R07460, EC 2.8.1.7). Catalysed by cysteine desulfurase: E0F26_11030.
- 7,8-Dihydrobiopterin => Tetrahydrobiopterin. Tetrahydrobiopterin + NADP+ <=> 7,8-Dihydrobiopterin + NADPH + H+ (R11765, EC 1.5.1.3). Catalysed by dihydrofolate reductase: E0F26_02210.
- THF-polyglutamate <=> THF-polyglutamate. ATP + THF-polyglutamate(n) + L-Glutamate <=> ADP + Orthophosphate + THF-polyglutamate(n+1) (R04241, EC 6.3.2.17). Catalysed by dihydrofolate synthase / folylpolyglutamate synthase: E0F26_08365.

[Modules complete in this genome]
- Riboflavin biosynthesis, plants and bacteria, GTP => riboflavin/FMN/FAD (M00125)
- Tetrahydrofolate biosynthesis, GTP => THF (M00126)
- Adenine ribonucleotide biosynthesis, IMP => ADP,ATP (M00049)
- Pyrimidine ribonucleotide biosynthesis, UMP => UDP/UTP,CDP/CTP (M00052)
- C1-unit interconversion, prokaryotes (M00140)
- NAD biosynthesis, aspartate => quinolinate => NAD (M00115)
- Glutathione biosynthesis, glutamate => glutathione (M00118)
- Coenzyme A biosynthesis, pantothenate => CoA (M00120)
- Heme biosynthesis, plants and bacteria, glutamate => heme (M00121)
- Pyridoxal phosphate biosynthesis, erythrose-4P => pyridoxal-P (M00124)
- Siroheme biosynthesis, glutamyl-tRNA => siroheme (M00846)
- Lipoic acid biosynthesis, plants and bacteria, octanoyl-ACP => dihydrolipoyl-E2/H (M00881)
- Molybdenum cofactor biosynthesis, GTP => molybdenum cofactor (M00880)
